Pathway: Metabolic pathways - Callorhinchus milii (elephant shark) (part 4 of 12)
KEGG pathway cmk01100
Organism: Callorhinchus milii (elephant shark) (Eukaryotes > Animals > other Vertebrates > Cartilaginous fishes)
Projected from a reference pathway through KEGG orthologs, so not all of it need apply to this organism.

GPI-anchor remodeling (module M00983, complete in this genome)
2) C22971 <=> C22963. C22971 + H2O <=> C22963 + Ethanolamine phosphate (R13399, EC 3.1.-.-). Catalysed by ethanolamine phosphate phosphodiesterase: mppe1 (103182216).
3) C22963 <=> C22964. C22963 + H2O <=> C22964 + Unsaturated fatty acid (R13394, EC 3.1.1.-). Catalysed by post-GPI attachment to proteins factor 3: pgap3 (103183790).
4) C22964 <=> C22965. C22964 + Stearoyl-CoA <=> C22965 + CoA (R13396, EC 2.3.1.-). Catalysed by post-GPI attachment to proteins factor 2: pgap2 (103172062).

GABA (gamma-Aminobutyrate) shunt (module M00027, complete in this genome)
1) L-Glutamate <=> 4-Aminobutanoate. L-Glutamate <=> 4-Aminobutanoate + CO2 (R00261, EC 4.1.1.15). Catalysed by glutamate decarboxylase: 103171634, 103176432, gad2 (103183601).
2) 4-Aminobutanoate <=> Succinate semialdehyde. 4-Aminobutanoate + 2-Oxoglutarate <=> Succinate semialdehyde + L-Glutamate (R01648, EC 2.6.1.19). Catalysed by 4-aminobutyrate aminotransferase / (S)-3-amino-2-methylpropionate transaminase: abat (103178828).
3) Succinate semialdehyde <=> Succinate. Succinate semialdehyde + NAD+ + H2O <=> Succinate + NADH + H+ (R00713, EC 1.2.1.24). Catalysed by succinate-semialdehyde dehydrogenase: aldh5a1 (103184917).

Inositol phosphate metabolism, Ins(1,3,4)P3 => phytate (module M00132, complete in this genome)
1) 1D-myo-Inositol 1,3,4-trisphosphate <=> 1D-myo-Inositol 1,3,4,6-tetrakisphosphate. ATP + 1D-myo-Inositol 1,3,4-trisphosphate <=> ADP + 1D-myo-Inositol 1,3,4,6-tetrakisphosphate (R03429, EC 2.7.1.159). Catalysed by inositol-1,3,4-trisphosphate 5/6-kinase / inositol-tetrakisphosphate 1-kinase: itpk1a (103185398).
2) 1D-myo-Inositol 1,3,4,6-tetrakisphosphate <=> 1D-myo-Inositol 1,3,4,5,6-pentakisphosphate. ATP + 1D-myo-Inositol 1,3,4,6-tetrakisphosphate <=> ADP + 1D-myo-Inositol 1,3,4,5,6-pentakisphosphate (R03478, EC 2.7.1.140). Catalysed by inositol-polyphosphate multikinase: ipmkb (103180913).
3) 1D-myo-Inositol 1,3,4,5,6-pentakisphosphate <=> Phytic acid. Phytic acid + ADP <=> 1D-myo-Inositol 1,3,4,5,6-pentakisphosphate + ATP (R05202, EC 2.7.1.158). Catalysed by inositol-pentakisphosphate 2-kinase: ippk (103188780).

Glycosaminoglycan biosynthesis, chondroitin sulfate backbone (module M00058, complete in this genome)
1) (Gal)2 (GlcA)1 (Xyl)1 (Ser)1 <=> (Gal)2 (GalNAc)1 (GlcA)1 (Xyl)1 (Ser)1. UDP-N-acetyl-D-galactosamine + G00157 <=> UDP + G00158 (R05929, EC 2.4.1.174). Catalysed by chondroitin sulfate N-acetylgalactosaminyltransferase 1/2: csgalnact2 (103181211), 103186731.
2) (Gal)2 (GalNAc)1 (GlcA)1 (Xyl)1 (Ser)1 <=> (Gal)2 (GalNAc)1 (GlcA)2 (Xyl)1 (Ser)1. UDP-D-glucuronate + G00158 <=> UDP + G00159 (R05931, EC 2.4.1.226). Catalysed by chondroitin polymerizing factor: 103172383; chondroitin polymerizing factor 2: chpf2 (103190645); chondroitin sulfate synthase: 103178043, chsy1 (103187742).
3) (Gal)2 (GalNAc)1 (GlcA)2 (Xyl)1 (Ser)1 <=> (Gal)2 (GalNAc)2 (GlcA)2 (Xyl)1 (Ser)1. UDP-N-acetyl-D-galactosamine + G00159 <=> UDP + G00160 (R05932, EC 2.4.1.175). Catalysed by chondroitin polymerizing factor: 103172383; chondroitin sulfate synthase: 103178043, chsy1.

Glycosaminoglycan biosynthesis, heparan sulfate backbone (module M00059, complete in this genome)
1) (Gal)2 (GlcA)1 (Xyl)1 (Ser)1 <=> (Gal)2 (GlcA)1 (GlcNAc)1 (Xyl)1 (Ser)1. UDP-N-acetyl-D-glucosamine + G00157 <=> UDP + G00162 (R05930, EC 2.4.1.223). Catalysed by alpha-1,4-N-acetylglucosaminyltransferase EXTL2: extl2 (103188850); alpha-1,4-N-acetylglucosaminyltransferase EXTL3: 103188516, 121848587.
2) (Gal)2 (GlcA)1 (GlcNAc)1 (Xyl)1 (Ser)1 <=> (Gal)2 (GlcA)2 (GlcNAc)1 (Xyl)1 (Ser)1. UDP-D-glucuronate + G00162 <=> UDP + G00163 (R05935, EC 2.4.1.225). Catalysed by glucuronyl/N-acetylglucosaminyl transferase EXT1: 103179627, 103184956, 103185802; glucuronyl/N-acetylglucosaminyl transferase EXT2: ext2 (103174976).
3) (Gal)2 (GlcA)2 (GlcNAc)1 (Xyl)1 (Ser)1 <=> (Gal)2 (GlcA)2 (GlcNAc)2 (Xyl)1 (Ser)1. UDP-N-acetyl-D-glucosamine + G00163 <=> UDP + G00164 (R05936, EC 2.4.1.224). Catalysed by alpha-1,4-N-acetylglucosaminyltransferase EXTL3: 103188516, 121848587.

Creatine pathway (module M00047, complete in this genome)
1) L-Arginine <=> Guanidinoacetate. L-Arginine + Glycine <=> L-Ornithine + Guanidinoacetate (R00565, EC 2.1.4.1). Catalysed by glycine amidinotransferase: gatm (103186480).
2) Guanidinoacetate <=> Creatine. S-Adenosyl-L-methionine + Guanidinoacetate <=> S-Adenosyl-L-homocysteine + Creatine (R01883, EC 2.1.1.2). Catalysed by guanidinoacetate N-methyltransferase: gamt (103181936).
3) Creatine <=> Phosphocreatine. ATP + Creatine <=> ADP + Phosphocreatine (R01881, EC 2.7.3.2). Catalysed by creatine kinase: ckba (103175312), ckmt1b (103188464); creatine kinase M-type: 103178013.
4) Phosphocreatine <=> Creatinine. Phosphocreatine <=> Creatinine + Orthophosphate (R07420). Non-enzymatic.

Proline biosynthesis, glutamate => proline (module M00015, complete in this genome)
1) L-Glutamate <=> L-Glutamyl 5-phosphate. ATP + L-Glutamate <=> ADP + L-Glutamyl 5-phosphate (R00239, EC 2.7.2.11). Catalysed by delta-1-pyrroline-5-carboxylate synthetase: aldh18a1 (103189972).
2) L-Glutamyl 5-phosphate <=> L-Glutamate 5-semialdehyde. L-Glutamate 5-semialdehyde + Orthophosphate + NADP+ <=> L-Glutamyl 5-phosphate + NADPH + H+ (R03313, EC 1.2.1.41). Catalysed by delta-1-pyrroline-5-carboxylate synthetase: aldh18a1.
3) L-Glutamate 5-semialdehyde <=> (S)-1-Pyrroline-5-carboxylate. L-Glutamate 5-semialdehyde <=> (S)-1-Pyrroline-5-carboxylate + H2O (R03314). Non-enzymatic.
4) (S)-1-Pyrroline-5-carboxylate <=> L-Proline. L-Proline + NADP+ <=> (S)-1-Pyrroline-5-carboxylate + NADPH + H+ (R01251, EC 1.5.1.2). Catalysed by pyrroline-5-carboxylate reductase: pycr1a (103175576).

Acylglycerol degradation (module M00098, complete in this genome)
1) Triacylglycerol <=> 1,2-Diacyl-sn-glycerol. Triacylglycerol + H2O <=> 1,2-Diacyl-sn-glycerol + Fatty acid (R02250, EC 3.1.1.3). Catalysed by bile salt-stimulated lipase: cel.2 (103184733); patatin-like phospholipase domain-containing protein 2: pnpla2 (103186006); hepatic triacylglycerol lipase: lipca (103187101); endothelial lipase: 103187343.
2) 1,2-Diacyl-sn-glycerol <=> 1-Acylglycerol. 1,2-Diacyl-sn-glycerol + H2O <=> 1-Acylglycerol + Fatty acid (R02687, EC 3.1.1.3). Catalysed by bile salt-stimulated lipase: cel.2; patatin-like phospholipase domain-containing protein 2: pnpla2; hepatic triacylglycerol lipase: lipca; endothelial lipase: 103187343.
3) 1-Acylglycerol <=> Glycerol. 1-Acylglycerol + H2O <=> Glycerol + Fatty acid (R01351, EC 3.1.1.23). Catalysed by acylglycerol lipase: mgll (103176666).

Propanoyl-CoA metabolism, propanoyl-CoA => succinyl-CoA (module M00741, complete in this genome)
1) Propanoyl-CoA <=> (S)-Methylmalonyl-CoA. ATP + Propanoyl-CoA + HCO3- <=> ADP + Orthophosphate + (S)-Methylmalonyl-CoA (R01859, EC 6.4.1.3). Catalysed by propionyl-CoA carboxylase alpha subunit: pcca (103186998); propionyl-CoA carboxylase beta subunit: pccb (103174815).
2) (S)-Methylmalonyl-CoA <=> (R)-Methylmalonyl-CoA. (R)-Methylmalonyl-CoA <=> (S)-Methylmalonyl-CoA (R02765, EC 5.1.99.1). Catalysed by methylmalonyl-CoA/ethylmalonyl-CoA epimerase: mcee (103179162).
3) (R)-Methylmalonyl-CoA <=> Succinyl-CoA (R00833, EC 5.4.99.2). Catalysed by methylmalonyl-CoA mutase: mmut (103184982).

UDP-Glc biosynthesis, Glc => UDP-Glc (module M00549, complete in this genome)
1) alpha-D-Glucose <=> alpha-D-Glucose 6-phosphate. ATP + alpha-D-Glucose <=> ADP + alpha-D-Glucose 6-phosphate (R01786, EC 2.7.1.1, 2.7.1.2). Catalysed by hexokinase: 103185836, 103185837, 103190172, 103190173, 103190174, 103190177, 103190178, hk2 (103191025); glucokinase: gck (103187782).
2) alpha-D-Glucose 6-phosphate <=> D-Glucose 1-phosphate. D-Glucose 1-phosphate <=> alpha-D-Glucose 6-phosphate (R00959, EC 5.4.2.2). Catalysed by phosphoglucomutase: pgm1 (103188820); phosphoglucomutase / phosphopentomutase: pgm2 (103175848).
3) D-Glucose 1-phosphate <=> UDP-glucose. Reaction R00289 (ugp2b), as in step 1 of module M00129.

Betaine biosynthesis, choline => betaine (module M00555, complete in this genome)
1) Choline <=> Betaine aldehyde. Choline + Acceptor <=> Betaine aldehyde + Reduced acceptor (R01025, EC 1.1.99.1). Catalysed by choline dehydrogenase: chdh (103185069).
2) Betaine aldehyde <=> Betaine. Betaine aldehyde + NAD+ + H2O <=> Betaine + NADH + 2 H+ (R02565, EC 1.2.1.8). Catalysed by aldehyde dehydrogenase family 7 member A1: aldh7a1 (103182361). Alternatively: Betaine aldehyde + NADP+ + H2O <=> Betaine + NADPH + 2 H+ (R02566, EC 1.2.1.8). Catalysed by aldehyde dehydrogenase family 7 member A1: aldh7a1.

Glycosphingolipid biosynthesis, ganglio series, LacCer => GT3 (module M00069, complete in this genome)
1) Lactosylceramide <=> GM3. CMP-N-acetylneuraminate + Lactosylceramide <=> CMP + GM3 (R05937, EC 2.4.3.9). Catalysed by lactosylceramide alpha-2,3-sialyltransferase (sialyltransferase 9): 103181477.
2) GM3 <=> GD3. CMP-N-acetylneuraminate + GM3 <=> CMP + GD3 (R05940, EC 2.4.3.8). Catalysed by alpha-N-acetylneuraminate alpha-2,8-sialyltransferase (sialyltransferase 8A): st8sia1 (103181078).
3) GD3 <=> GT3. CMP-N-acetylneuraminate + GD3 <=> CMP + GT3 (R05947, EC 2.4.3.8). Catalysed by alpha-N-acetyl-neuraminate alpha-2,8-sialyltransferase (sialyltransferase 8E): st8sia5 (103172335); alpha-N-acetylneuraminate alpha-2,8-sialyltransferase (sialyltransferase 8A): st8sia1.

Phosphatidylcholine (PC) biosynthesis, choline => PC (module M00090, complete in this genome)
1) Choline <=> Choline phosphate. ATP + Choline <=> ADP + Choline phosphate (R01021, EC 2.7.1.32). Catalysed by choline/ethanolamine kinase: chka (103174938), chkb (103190019).
2) Choline phosphate <=> CDP-choline. CTP + Choline phosphate <=> Diphosphate + CDP-choline (R01890, EC 2.7.7.15). Catalysed by choline-phosphate cytidylyltransferase: pcyt1ba (103184843), 103190455.
3) CDP-choline <=> Phosphatidylcholine. CDP-choline + 1,2-Diacyl-sn-glycerol <=> CMP + Phosphatidylcholine (R01321, EC 2.7.8.2). Catalysed by diacylglycerol cholinephosphotransferase: chpt1 (103179874); choline/ethanolamine phosphotransferase: 103190121.

Phosphatidylcholine (PC) biosynthesis, PE => PC (module M00091, complete in this genome)
1) Phosphatidylethanolamine <=> Phosphatidyl-N-methylethanolamine. S-Adenosyl-L-methionine + Phosphatidylethanolamine <=> S-Adenosyl-L-homocysteine + Phosphatidyl-N-methylethanolamine (R02056, EC 2.1.1.17). Catalysed by phosphatidylethanolamine/phosphatidyl-N-methylethanolamine N-methyltransferase: pemt (103190670).
2) Phosphatidyl-N-methylethanolamine <=> Phosphatidyl-N-dimethylethanolamine. S-Adenosyl-L-methionine + Phosphatidyl-N-methylethanolamine <=> S-Adenosyl-L-homocysteine + Phosphatidyl-N-dimethylethanolamine (R03424, EC 2.1.1.71). Catalysed by phosphatidylethanolamine/phosphatidyl-N-methylethanolamine N-methyltransferase: pemt.
3) Phosphatidyl-N-dimethylethanolamine <=> Phosphatidylcholine. S-Adenosyl-L-methionine + Phosphatidyl-N-dimethylethanolamine <=> S-Adenosyl-L-homocysteine + Phosphatidylcholine (R01320, EC 2.1.1.71). Catalysed by phosphatidylethanolamine/phosphatidyl-N-methylethanolamine N-methyltransferase: pemt.

Phosphatidylethanolamine (PE) biosynthesis, ethanolamine => PE (module M00092, complete in this genome)
1) Ethanolamine <=> Ethanolamine phosphate. ATP + Ethanolamine <=> ADP + Ethanolamine phosphate (R01468, EC 2.7.1.82). Catalysed by ethanolamine kinase: 103175086, 103181080, 103182541; choline/ethanolamine kinase: chka, chkb.
2) Ethanolamine phosphate <=> CDP-ethanolamine. CTP + Ethanolamine phosphate <=> Diphosphate + CDP-ethanolamine (R02038, EC 2.7.7.14). Catalysed by ethanolamine-phosphate cytidylyltransferase: 103175582.
3) CDP-ethanolamine <=> Phosphatidylethanolamine. CDP-ethanolamine + 1,2-Diacyl-sn-glycerol <=> CMP + Phosphatidylethanolamine (R02057, EC 2.7.8.1). Catalysed by ethanolaminephosphotransferase: selenoi (103183135); choline/ethanolamine phosphotransferase: 103190121.

Glycogen biosynthesis, glucose-1P => glycogen/starch (module M00854, complete in this genome)
1) D-Glucose 1-phosphate <=> UDP-glucose. Reaction R00289 (ugp2b), as in step 1 of module M00129.
2) UDP-glucose <=> Amylose. UDP-glucose + Amylose <=> UDP + Amylose (R00292, EC 2.4.1.11). Catalysed by glycogen synthase: 103174867, gys2 (103181070), 103190159; glycogenin: gyg1a (103184449).
3) From the substrate of step 1: D-Glucose 1-phosphate <=> ADP-glucose. Reaction R00948. No gene is listed for this step.
4) ADP-glucose <=> Amylose. Reaction R02421. No gene is listed for this step.
5) Amylose <=> Starch (R02110, EC 2.4.1.18). Catalysed by 1,4-alpha-glucan branching enzyme: gbe1b (103185183).

Lipoic acid biosynthesis, animals and bacteria, octanoyl-ACP => dihydrolipoyl-H => dihydrolipoyl-E2 (module M00883, complete in this genome)
1) Octanoyl-[acp] <=> [Glycine cleavage system H]-N6-octanoyl-L-lysine. Octanoyl-[acp] + Glycine cleavage system H <=> [Glycine cleavage system H]-N6-octanoyl-L-lysine + Acyl-carrier protein (R12428, EC 2.3.1.181). Catalysed by lipoyl(octanoyl) transferase 2: lipt2 (103190606).
2) [Glycine cleavage system H]-N6-octanoyl-L-lysine <=> Dihydrolipoylprotein. [Glycine cleavage system H]-N6-octanoyl-L-lysine + [Fe-S] cluster scaffold protein carrying a [4Fe-4S]2+ cluster + 2 S-Adenosyl-L-methionine + 2 Reduced [2Fe-2S] ferredoxin + 8 H+ <=> Dihydrolipoylprotein + [Fe-S] cluster scaffold protein + 2 Hydrogen sulfide + 4 Fe2+ + 2 L-Methionine + 2 5'-Deoxyadenosine + 2 Oxidized [2Fe-2S] ferredoxin (R12424, EC 2.8.1.8). Catalysed by lipoyl synthase: lias (103175859).
3) Dihydrolipoylprotein <=> Enzyme N6-(dihydrolipoyl)lysine. Dihydrolipoylprotein + Lipoyl-carrier protein E2 <=> Glycine cleavage system H + Enzyme N6-(dihydrolipoyl)lysine (R12432, EC 2.3.1.204). Catalysed by lipoyltransferase 1: lipt1 (103177139).

Betaine metabolism, animals, betaine => glycine (module M00974, complete in this genome)
1) Betaine <=> N,N-Dimethylglycine. Betaine + L-Homocysteine <=> N,N-Dimethylglycine + L-Methionine (R02821, EC 2.1.1.5). Catalysed by betaine-homocysteine S-methyltransferase: bhmt (103177766).
2) N,N-Dimethylglycine <=> Sarcosine. N,N-Dimethylglycine + Tetrahydrofolate + Electron-transferring flavoprotein <=> Sarcosine + 5,10-Methylenetetrahydrofolate + Reduced electron-transferring flavoprotein (R01565, EC 1.5.8.4). Catalysed by dimethylglycine dehydrogenase: dmgdh (103177764).
3) Sarcosine <=> Glycine. Sarcosine + Tetrahydrofolate + Electron-transferring flavoprotein <=> Glycine + 5,10-Methylenetetrahydrofolate + Reduced electron-transferring flavoprotein (R00611, EC 1.5.8.3). Catalysed by sarcosine dehydrogenase: sardh (103183089).

GDP-Man biosynthesis, Man => GDP-Man (module M01015, complete in this genome)
1) D-Mannose <=> D-Mannose 6-phosphate. ATP + D-Mannose <=> ADP + D-Mannose 6-phosphate (R01326, EC 2.7.1.1). Catalysed by hexokinase: 103185836, 103185837, 103190172, 103190173, 103190174, 103190177, 103190178, hk2.
2) D-Mannose 6-phosphate <=> D-Mannose 1-phosphate (R01818, EC 5.4.2.8). Catalysed by phosphomannomutase: pmm2 (103178826), 103189228.
3) D-Mannose 1-phosphate <=> GDP-mannose. GTP + D-Mannose 1-phosphate <=> Diphosphate + GDP-mannose (R00885, EC 2.7.7.13). Catalysed by mannose-1-phosphate guanylyltransferase: gmppaa (103171895), gmppb (103176754).

GABA biosynthesis, eukaryotes, putrescine => GABA (module M00135, complete in this genome)
1) Putrescine <=> N-Acetylputrescine. Reaction R01156. No gene is listed for this step.
2) N-Acetylputrescine <=> N4-Acetylaminobutanal. N-Acetylputrescine + H2O + Oxygen <=> N4-Acetylaminobutanal + Ammonia + Hydrogen peroxide (R04025, EC 1.4.3.4). Catalysed by monoamine oxidase: 103177252, maoa (103183911).
3) N4-Acetylaminobutanal <=> 4-Acetamidobutanoate. N4-Acetylaminobutanal + NAD+ + H2O <=> 4-Acetamidobutanoate + NADH + H+ (R05050, EC 1.2.1.3). Catalysed by aldehyde dehydrogenase (NAD+): 103184053, 103186924, aldh16a1 (103189441); aldehyde dehydrogenase family 9 member A1: aldh9a1a.1 (103180031); aldehyde dehydrogenase family 7 member A1: aldh7a1.
4) 4-Acetamidobutanoate <=> 4-Aminobutanoate. Reaction R01987. No gene is listed for this step.

Lactosylceramide biosynthesis (module M00066, complete in this genome)
1) N-Acylsphingosine <=> Glucosylceramide. UDP-glucose + N-Acylsphingosine <=> UDP + Glucosylceramide (R01497, EC 2.4.1.80). Catalysed by ceramide glucosyltransferase: ugcg (103187139).
2) Glucosylceramide <=> Lactosylceramide. Glucosylceramide + UDP-alpha-D-galactose <=> Lactosylceramide + UDP (R03354, EC 2.4.1.274). Catalysed by beta-1,4-galactosyltransferase 6: b4galt6 (103179660); beta-1,4-galactosyltransferase 5: 103172840.

Glutathione biosynthesis, glutamate => glutathione (module M00118, complete in this genome)
1) L-Glutamate <=> gamma-L-Glutamyl-L-cysteine. ATP + L-Glutamate + L-Cysteine <=> ADP + Orthophosphate + gamma-L-Glutamyl-L-cysteine (R00894, EC 6.3.2.2). Catalysed by glutamate---cysteine ligase catalytic subunit: gclc (103179004); glutamate---cysteine ligase regulatory subunit: gclm (103174649).
2) gamma-L-Glutamyl-L-cysteine <=> Glutathione. ATP + gamma-L-Glutamyl-L-cysteine + Glycine <=> ADP + Orthophosphate + Glutathione (R00497, EC 6.3.2.3). Catalysed by glutathione synthase: gss (103188617).

Cholecalciferol biosynthesis (module M00103, complete in this genome)
1) 7-Dehydrocholesterol <=> Vitamin D3. 7-Dehydrocholesterol + hn <=> Vitamin D3 (R03311). Non-enzymatic.
2) Vitamin D3 <=> Calcidiol. Calcidiol + [Oxidized NADPH---hemoprotein reductase] + H2O <=> Vitamin D3 + [Reduced NADPH---hemoprotein reductase] + Oxygen (R03611, EC 1.14.14.24). Catalysed by vitamin D 25-hydroxylase: cyp2r1 (103175087).
3) Calcidiol <=> Calcitriol. Calcidiol + 2 Reduced adrenal ferredoxin + 2 H+ + Oxygen <=> Calcitriol + Oxidized adrenal ferredoxin + H2O (R03610, EC 1.14.15.18). Catalysed by calcidiol 1-monooxygenase (25-hydroxyvitamin D3 1alpha-hydroxylase): cyp27b1 (103191415).

Glycosphingolipid biosynthesis, lacto-series, LacCer => Lc4Cer (module M00070, complete in this genome)
1) Lactosylceramide <=> Lc3Cer. UDP-N-acetyl-D-glucosamine + Lactosylceramide <=> UDP + Lc3Cer (R05971, EC 2.4.1.206). Catalysed by beta-1,3-N-acetylglucosaminyltransferase 5: b3gnt5a (103190900).
2) Lc3Cer <=> Lc4Cer. UDP-D-galactose + Lc3Cer <=> UDP + Lc4Cer (R06006, EC 2.4.1.86). Catalysed by beta-1,3-galactosyltransferase 5: 103179992, 103179993, 103180072; beta-1,3-galactosyltransferase 1: b3galt1b (103176378); beta-1,3-galactosyltransferase 2: 103180052.

Glycogen degradation, glycogen => glucose-6P (module M00855, complete in this genome)
1) Starch <=> D-Glucose 1-phosphate. Starch + Orthophosphate <=> Amylose + D-Glucose 1-phosphate (R02111, EC 2.4.1.1). Catalysed by glycogen phosphorylase: pygl (103175264), pygb (103179206); glycogen debranching enzyme: agla (103174627).
2) D-Glucose 1-phosphate <=> D-Glucose 6-phosphate (R08639, EC 5.4.2.2). Catalysed by phosphoglucomutase: pgm1.

GDP-L-Fuc biosynthesis, GDP-Man => GDP-L-Fuc (module M01016, complete in this genome)
1) GDP-mannose <=> GDP-4-dehydro-6-deoxy-D-mannose. GDP-mannose <=> GDP-4-dehydro-6-deoxy-D-mannose + H2O (R00888, EC 4.2.1.47). Catalysed by GDPmannose 4,6-dehydratase: gmds (103188644).
2) GDP-4-dehydro-6-deoxy-D-mannose <=> GDP-L-fucose. GDP-L-fucose + NADP+ <=> GDP-4-dehydro-6-deoxy-D-mannose + NADPH + H+ (R05692, EC 1.1.1.271). Catalysed by GDP-L-fucose synthase: gfus.1 (103179682).

GDP-L-Fuc biosynthesis, L-Fuc => GDP-L-Fuc (module M01001, complete in this genome)
1) L-Fucose <=> L-Fucose 1-phosphate. ATP + L-Fucose <=> ADP + L-Fucose 1-phosphate (R03161, EC 2.7.1.52). Catalysed by fucokinase: fcsk (103186660).
2) L-Fucose 1-phosphate <=> GDP-L-fucose. GTP + L-Fucose 1-phosphate <=> Diphosphate + GDP-L-fucose (R01951, EC 2.7.7.30). Catalysed by fucose-1-phosphate guanylyltransferase: fpgt (103174745).

Bile acid biosynthesis, cholesterol => cholate/chenodeoxycholate (module M00104, partly present)
1) Cholesterol <=> 7alpha-Hydroxycholesterol. Cholesterol + Oxygen + [Reduced NADPH---hemoprotein reductase] <=> 7alpha-Hydroxycholesterol + [Oxidized NADPH---hemoprotein reductase] + H2O (R01463, EC 1.14.14.23). Catalysed by cholesterol 7alpha-monooxygenase: 103180710.
2) 7alpha-Hydroxycholesterol <=> 7alpha-Hydroxycholest-4-en-3-one. Reaction R04263. No gene is listed for this step.
3) 7alpha-Hydroxycholest-4-en-3-one <=> 4-Cholesten-7alpha,12alpha-diol-3-one. 7alpha-Hydroxycholest-4-en-3-one + [Reduced NADPH---hemoprotein reductase] + Oxygen <=> 4-Cholesten-7alpha,12alpha-diol-3-one + [Oxidized NADPH---hemoprotein reductase] + H2O (R04826, EC 1.14.14.139). Catalysed by sterol 12-alpha-hydroxylase: 103188298.
4) 4-Cholesten-7alpha,12alpha-diol-3-one <=> 7alpha,12alpha-Dihydroxy-5beta-cholestan-3-one. 7alpha,12alpha-Dihydroxy-5beta-cholestan-3-one + NADP+ <=> 4-Cholesten-7alpha,12alpha-diol-3-one + NADPH + H+ (R04823, EC 1.3.1.3). Catalysed by 3-oxo-5-beta-steroid 4-dehydrogenase: 103171668.
5) 7alpha,12alpha-Dihydroxy-5beta-cholestan-3-one <=> 3alpha,7alpha,12alpha-Trihydroxy-5beta-cholestane. Reaction R04824 or R04825. No gene is listed for this step.
6) 3alpha,7alpha,12alpha-Trihydroxy-5beta-cholestane <=> 3alpha,7alpha,12alpha,26-Tetrahydroxy-5beta-cholestane. 3alpha,7alpha,12alpha-Trihydroxy-5beta-cholestane + Oxygen + 2 H+ + 2 Reduced adrenal ferredoxin <=> 3alpha,7alpha,12alpha,26-Tetrahydroxy-5beta-cholestane + H2O + 2 Oxidized adrenal ferredoxin (R04807, EC 1.14.15.15). Catalysed by cholestanetriol 26-monooxygenase: si:dkey-91i10.3 (103189020).
7) 3alpha,7alpha,12alpha,26-Tetrahydroxy-5beta-cholestane <=> 3alpha,7alpha,12alpha-Trihydroxy-5beta-cholestan-26-al (R08759, EC 1.14.15.15). Catalysed by cholestanetriol 26-monooxygenase: si:dkey-91i10.3.
8) 3alpha,7alpha,12alpha-Trihydroxy-5beta-cholestan-26-al <=> 3alpha,7alpha,12alpha-Trihydroxy-5beta-cholestanoate. 3alpha,7alpha,12alpha-Trihydroxy-5beta-cholestan-26-al + Oxygen + 2 H+ + 2 Reduced adrenal ferredoxin <=> 3alpha,7alpha,12alpha-Trihydroxy-5beta-cholestanoate + H2O + 2 Oxidized adrenal ferredoxin (R08761, EC 1.14.15.15). Catalysed by cholestanetriol 26-monooxygenase: si:dkey-91i10.3.
9) 3alpha,7alpha,12alpha-Trihydroxy-5beta-cholestanoate <=> (25R)-3alpha,7alpha,12alpha-Trihydroxy-5beta-cholestan-26-oyl-CoA. Reaction R08733. No gene is listed for this step.
10) (25R)-3alpha,7alpha,12alpha-Trihydroxy-5beta-cholestan-26-oyl-CoA <=> (25S)-3alpha,7alpha,12alpha-Trihydroxy-5beta-cholestan-26-oyl-CoA (R08734, EC 5.1.99.4). Catalysed by alpha-methylacyl-CoA racemase: amacr (103184877).
11) (25S)-3alpha,7alpha,12alpha-Trihydroxy-5beta-cholestan-26-oyl-CoA <=> (24E)-3alpha,7alpha,12alpha-Trihydroxy-5beta-cholest-24-enoyl-CoA. Reaction R08735 (103179753), as in step 1 of module M00862.
12) (24E)-3alpha,7alpha,12alpha-Trihydroxy-5beta-cholest-24-enoyl-CoA <=> (24R,25R)-3alpha,7alpha,12alpha,24-Tetrahydroxy-5beta-cholestanoyl-CoA. Reaction R04813 (hsd17b4), as in step 2 of module M00862.
13) (24R,25R)-3alpha,7alpha,12alpha,24-Tetrahydroxy-5beta-cholestanoyl-CoA <=> 3alpha,7alpha,12alpha-Trihydroxy-5beta-24-oxocholestanoyl-CoA. Reaction R04812 (hsd17b4), as in step 3 of module M00862.
14) 3alpha,7alpha,12alpha-Trihydroxy-5beta-24-oxocholestanoyl-CoA <=> Choloyl-CoA. Reaction R03719 (scp2a), as in step 4 of module M00862.
15) Choloyl-CoA <=> Cholic acid. Choloyl-CoA + H2O <=> Cholic acid + CoA (R07296, EC 3.1.2.27). Catalysed by acyl-CoA thioesterase 8: acot8 (103191249).
16) From the product of step 2: 7alpha-Hydroxycholest-4-en-3-one <=> 7alpha-Hydroxy-5beta-cholestan-3-one. 7alpha-Hydroxy-5beta-cholestan-3-one + NADP+ <=> 7alpha-Hydroxycholest-4-en-3-one + NADPH + H+ (R04817, EC 1.3.1.3). Catalysed by 3-oxo-5-beta-steroid 4-dehydrogenase: 103171668.
17) 7alpha-Hydroxy-5beta-cholestan-3-one <=> 3alpha,7alpha-Dihydroxy-5beta-cholestane. Reaction R04818 or R04819. No gene is listed for this step.
18) 3alpha,7alpha-Dihydroxy-5beta-cholestane <=> 3alpha,7alpha,26-Trihydroxy-5beta-cholestane. 3alpha,7alpha-Dihydroxy-5beta-cholestane + Oxygen + 2 H+ + 2 Reduced adrenal ferredoxin <=> 3alpha,7alpha,26-Trihydroxy-5beta-cholestane + H2O + 2 Oxidized adrenal ferredoxin (R04806, EC 1.14.15.15). Catalysed by cholestanetriol 26-monooxygenase: si:dkey-91i10.3.
19) 3alpha,7alpha,26-Trihydroxy-5beta-cholestane <=> 3alpha,7alpha-Dihydroxy-5beta-cholestan-26-al (R08758, EC 1.14.15.15). Catalysed by cholestanetriol 26-monooxygenase: si:dkey-91i10.3.
20) 3alpha,7alpha-Dihydroxy-5beta-cholestan-26-al <=> 3alpha,7alpha-Dihydroxy-5beta-cholestanate. 3alpha,7alpha-Dihydroxy-5beta-cholestan-26-al + Oxygen + 2 H+ + 2 Reduced adrenal ferredoxin <=> 3alpha,7alpha-Dihydroxy-5beta-cholestanate + H2O + 2 Oxidized adrenal ferredoxin (R08760, EC 1.14.15.15). Catalysed by cholestanetriol 26-monooxygenase: si:dkey-91i10.3.
21) 3alpha,7alpha-Dihydroxy-5beta-cholestanate <=> (25R)-3alpha,7alpha-Dihydroxy-5beta-cholestanoyl-CoA. Reaction R08738. No gene is listed for this step.
22) (25R)-3alpha,7alpha-Dihydroxy-5beta-cholestanoyl-CoA <=> (25S)-3alpha,7alpha-Dihydroxy-5beta-cholestanoyl-CoA (R08739, EC 5.1.99.4). Catalysed by alpha-methylacyl-CoA racemase: amacr.
23) (25S)-3alpha,7alpha-Dihydroxy-5beta-cholestanoyl-CoA <=> (24E)-3alpha,7alpha-Dihydroxy-5beta-cholest-24-enoyl-CoA. Reaction R08740 (103179753), as in step 5 of module M00862.
24) (24E)-3alpha,7alpha-Dihydroxy-5beta-cholest-24-enoyl-CoA <=> (24R,25R)-3alpha,7alpha,24-Trihydroxy-5beta-cholestanoyl-CoA. Reaction R04809 (hsd17b4), as in step 6 of module M00862.
25) (24R,25R)-3alpha,7alpha,24-Trihydroxy-5beta-cholestanoyl-CoA <=> 3alpha,7alpha-Dihydroxy-5beta-24-oxocholestanoyl-CoA. Reaction R04810 (hsd17b4), as in step 7 of module M00862.
26) 3alpha,7alpha-Dihydroxy-5beta-24-oxocholestanoyl-CoA <=> Chenodeoxycholoyl-CoA. Reaction R04811 (scp2a), as in step 8 of module M00862.
27) Chenodeoxycholoyl-CoA <=> Chenodeoxycholate. Chenodeoxycholate + CoA <=> Chenodeoxycholoyl-CoA + H2O (R03974, EC 3.1.2.27). Catalysed by acyl-CoA thioesterase 8: acot8.

Cholesterol biosynthesis, FPP => cholesterol (module M00101, partly present)
1) trans,trans-Farnesyl diphosphate <=> Presqualene diphosphate. 2 trans,trans-Farnesyl diphosphate <=> Diphosphate + Presqualene diphosphate (R00702, EC 2.5.1.21). Catalysed by farnesyl-diphosphate farnesyltransferase: fdft1 (103171628).
2) Presqualene diphosphate <=> Squalene. Presqualene diphosphate + NADPH + H+ <=> Diphosphate + Squalene + NADP+ (R02872, EC 2.5.1.21). Catalysed by farnesyl-diphosphate farnesyltransferase: fdft1.
3) Squalene <=> (S)-2,3-Epoxysqualene. Squalene + Oxygen + [Reduced NADPH---hemoprotein reductase] <=> (S)-2,3-Epoxysqualene + [Oxidized NADPH---hemoprotein reductase] + H2O (R02874, EC 1.14.14.17). Catalysed by squalene monooxygenase: sqlea (103187848).
4) (S)-2,3-Epoxysqualene <=> Lanosterol (R03199, EC 5.4.99.7). Catalysed by lanosterol synthase: lss (103188931).
5) Lanosterol <=> 4,4-Dimethyl-5alpha-cholesta-8,14,24-trien-3beta-ol. Lanosterol + 3 [Reduced NADPH---hemoprotein reductase] + 3 Oxygen <=> 4,4-Dimethyl-5alpha-cholesta-8,14,24-trien-3beta-ol + Formate + 3 [Oxidized NADPH---hemoprotein reductase] + 4 H2O (R05640, EC 1.14.14.154). Catalysed by sterol 14alpha-demethylase: cyp51a1 (103181227).
6) 4,4-Dimethyl-5alpha-cholesta-8,14,24-trien-3beta-ol <=> 14-Demethyllanosterol. 14-Demethyllanosterol + NADP+ <=> 4,4-Dimethyl-5alpha-cholesta-8,14,24-trien-3beta-ol + NADPH + H+ (R05639, EC 1.3.1.70). Catalysed by Delta14-sterol reductase (lamin-B receptor): lbr (103181605).
7) 14-Demethyllanosterol <=> 4alpha-Methylzymosterol-4-carboxylate. 14-Demethyllanosterol + 6 Ferrocytochrome b5 + 3 Oxygen + 6 H+ <=> 4alpha-Methylzymosterol-4-carboxylate + 6 Ferricytochrome b5 + 4 H2O (R07509, EC 1.14.18.9). Catalysed by methylsterol monooxygenase: msmo1 (103183717).
8) 4alpha-Methylzymosterol-4-carboxylate <=> 3-Keto-4-methylzymosterol. 4alpha-Methylzymosterol-4-carboxylate + NADP+ <=> 3-Keto-4-methylzymosterol + NADPH + H+ + CO2 (R07494, EC 1.1.1.170). Catalysed by sterol-4alpha-carboxylate 3-dehydrogenase (decarboxylating): nsdhl (103177331).
9) 3-Keto-4-methylzymosterol <=> 4alpha-Methylzymosterol. 3-Keto-4-methylzymosterol + NADPH + H+ <=> 4alpha-Methylzymosterol + NADP+ (R07495, EC 1.1.1.270). Catalysed by 17beta-estradiol 17-dehydrogenase / 3beta-hydroxysteroid 3-dehydrogenase: hsd17b7 (103180036).
10) 4alpha-Methylzymosterol <=> 4alpha-Carboxy-5alpha-cholesta-8,24-dien-3beta-ol. 4alpha-Methylzymosterol + 6 Ferrocytochrome b5 + 3 Oxygen + 6 H+ <=> 4alpha-Carboxy-5alpha-cholesta-8,24-dien-3beta-ol + 6 Ferricytochrome b5 + 4 H2O (R12403, EC 1.14.18.9). Catalysed by methylsterol monooxygenase: msmo1.
11) 4alpha-Carboxy-5alpha-cholesta-8,24-dien-3beta-ol <=> Zymosterone. 4alpha-Carboxy-5alpha-cholesta-8,24-dien-3beta-ol + NADP+ <=> Zymosterone + NADPH + H+ + CO2 (R12404, EC 1.1.1.170). Catalysed by sterol-4alpha-carboxylate 3-dehydrogenase (decarboxylating): nsdhl.
12) Zymosterone <=> Zymosterol. Zymosterone + NADPH + H+ <=> Zymosterol + NADP+ (R12405, EC 1.1.1.270). Catalysed by 17beta-estradiol 17-dehydrogenase / 3beta-hydroxysteroid 3-dehydrogenase: hsd17b7.
13) Zymosterol <=> 5alpha-Cholest-8-en-3beta-ol. Zymosterol + NADPH + H+ <=> 5alpha-Cholest-8-en-3beta-ol + NADP+ (R07498, EC 1.3.1.72). Catalysed by Delta24-sterol reductase: dhcr24 (103182734).
14) 5alpha-Cholest-8-en-3beta-ol <=> Lathosterol. Reaction R03353. No gene is listed for this step.
15) Lathosterol <=> 7-Dehydrocholesterol. Lathosterol + 2 Ferrocytochrome b5 + Oxygen + 2 H+ <=> 7-Dehydrocholesterol + 2 Ferricytochrome b5 + 2 H2O (R07215, EC 1.14.19.20). Catalysed by Delta7-sterol 5-desaturase: 103190397, 121850762.
16) 7-Dehydrocholesterol <=> Cholesterol. Cholesterol + NAD+ <=> 7-Dehydrocholesterol + NADH + H+ (R01451, EC 1.3.1.21). Catalysed by 7-dehydrocholesterol reductase: dhcr7 (103175009). Alternatively: Cholesterol + NADP+ <=> 7-Dehydrocholesterol + NADPH + H+ (R01456, EC 1.3.1.21). Catalysed by 7-dehydrocholesterol reductase: dhcr7.

Citrate cycle (TCA cycle, Krebs cycle) (module M00009, partly present)
1) Acetyl-CoA + Oxaloacetate <=> Citrate. Reaction R00351 (cs), as in step 1 of module M00010.
2) Citrate <=> Isocitrate. Reaction R01325 (aco1, aco2), as in step 2 of module M00010. Then: Reaction R01900 (aco1, aco2), as in step 2 of module M00010. Alternatively: Reaction R01324 (aco1, aco2), as in step 2 of module M00010.
3) Isocitrate <=> 2-Oxoglutarate. Reaction R01899 (idh1, idh2), as in step 3 of module M00010. Then: Reaction R00268 (idh1, idh2), as in step 3 of module M00010. Alternatively: Reaction R00267 (idh1, idh2), as in step 3 of module M00010. Alternatively: Reaction R00709 (idh3a), as in step 3 of module M00010.
4) 2-Oxoglutarate + Enzyme N6-(lipoyl)lysine => [Dihydrolipoyllysine-residue succinyltransferase] S-succinyldihydrolipoyllysine. 2-Oxoglutarate + Thiamin diphosphate <=> 3-Carboxy-1-hydroxypropyl-ThPP + CO2 (R00621, EC 1.2.4.2). Catalysed by 2-oxoglutarate dehydrogenase E1 component: 103181704, 103187816. Then: 3-Carboxy-1-hydroxypropyl-ThPP + Enzyme N6-(lipoyl)lysine <=> [Dihydrolipoyllysine-residue succinyltransferase] S-succinyldihydrolipoyllysine + Thiamin diphosphate (R03316, EC 1.2.4.2). Catalysed by 2-oxoglutarate dehydrogenase E1 component: 103181704, 103187816. Alternatively: 2-Oxoglutarate + Enzyme N6-(lipoyl)lysine <=> [Dihydrolipoyllysine-residue succinyltransferase] S-succinyldihydrolipoyllysine + CO2 (R01700, EC 1.2.4.2). Catalysed by 2-oxoglutarate dehydrogenase E1 component: 103181704, 103187816.
5) [Dihydrolipoyllysine-residue succinyltransferase] S-succinyldihydrolipoyllysine => Succinyl-CoA + Enzyme N6-(dihydrolipoyl)lysine. Succinyl-CoA + Enzyme N6-(dihydrolipoyl)lysine <=> CoA + [Dihydrolipoyllysine-residue succinyltransferase] S-succinyldihydrolipoyllysine (R02570, EC 2.3.1.61). Catalysed by 2-oxoglutarate dehydrogenase E2 component (dihydrolipoamide succinyltransferase): dlst (103188491).
6) Enzyme N6-(dihydrolipoyl)lysine <=> Enzyme N6-(lipoyl)lysine. Reaction R07618 (dldh), as in step 4 of module M00036.
